Urea cycle in Yersinia enterocolitica NFO
Subsystem of AGORA2 Yersinia enterocolitica NFO, a genome-scale metabolic model of Yersinia enterocolitica NFO, version 2.01. It holds 10 reactions and 29 genes.

1. N-acetylglutamate synthase (ACGS), EC 2.3.1.1
   Acetyl-CoA + L-glutamate → N-acetyl-L-glutamate(2-) + CoA + H+  (cytosol)
   Genes: WP_019078920.1 or NFO_RS00300
   MetaNetX MNXR30582

2. Acetylornithine deacetylase, reversible (ACODAr), EC 3.5.1.14, 3.5.1.16
   N(2)-acetyl-L-ornithine + H2O ⇌ Acetate + Ornithine  (cytosol)
   Genes: (WP_019080278.1 or NFO_RS09210) or WP_019081769.1 or (WP_026017793.1 or NFO_RS07225 or WP_019080002.1 or NFO_RS02005 or NFO_RS00965 or WP_019079192.1)
   MetaNetX MNXR30607

3. L Citrulline N5 carbamoyldihydrolase (CITRH)
   L-citrulline + H2O + 2 H+ ⇌ CO2 + Ammonium + Ornithine  (cytosol)
   Genes: WP_019079030.1 or NFO_RS01030
   MetaNetX MNXR93673

4. Glycine Amidinotransferase, Cytosolic (GLYAMDTRc), EC 2.1.4.1
   L-arginine + Glycine ⇌ guanidinoacetic acid + Ornithine  (cytosol)
   Genes: WP_005157047.1 or NFO_RS11165 or NFO_RS03795
   MetaNetX MNXR100312

5. ornithine carbamoyltransferase (OCBT), EC 2.1.3.3
   Carbamoyl phosphate + Ornithine ⇌ L-citrulline + H+ + phosphate  (cytosol)
   Genes: NFO_RS11670 or WP_026017977.1
   MetaNetX MNXR51003

6. Ornithine Decarboxylase (ORNDC), EC 4.1.1.17
   H+ + Ornithine → CO2 + Putrescine  (cytosol)
   Genes: (WP_019079027.1 or NFO_RS01045 or NFO_RS01000 or NFO_RS11845) or (NFO_RS00410 or WP_019078940.1)
   Rhea 22967; KEGG R00670; MetaNetX MNXR102209

7. Spermidine Synthase (SPMS), EC 2.5.1.16
   S-Adenosylmethioninamine + Putrescine → 5-Methylthioadenosine + H+ + Spermidine  (cytosol)
   Genes: NFO_RS10655 or WP_019080484.1
   KEGG R01920; MetaNetX MNXR95860

8. N-acetyl-g-glutamyl-phosphate reductase (AGPR), EC 1.2.1.38
   2-acetamido-5-oxopentanoate + NADP+ + phosphate ⇌ N-acetyl-L-gamma-glutamyl phosphate(3-) + H+ + NADPH  (cytosol)
   Genes: WP_019080277.1 or NFO_RS09205
   MetaNetX MNXR571

9. Arginase (ARGN), EC 3.5.3.1
   L-arginine + H2O → Ornithine + Urea  (cytosol)
   Genes: WP_019079228.1
   Rhea 20572; KEGG R00551; MetaNetX MNXR95945

10. L-Glutamate 5-Semialdehyde Dehydratase (Spontaneous) (G5SADs)
   L-Glutamate 5-semialdehyde → 1-Pyrroline-5-carboxylate + H2O + H+  (cytosol)
   Rhea 28237; KEGG R03314; MetaNetX MNXR99897